# Biosynthesis of cofactors - Lactuca sativa (garden lettuce) (part 2 of 2)
KEGG pathway lsv01240
Organism: Lactuca sativa (garden lettuce) (Eukaryotes > Plants > Eudicots > Daisy family)
Derived from the reference map by orthology, which does not show that the pathway is active here.

Lipoic acid biosynthesis, plants and bacteria, octanoyl-ACP => dihydrolipoyl-E2/H (module M00881, complete in this genome):
1) Octanoyl-[acp] => [Lipoyl-carrier protein E2]-N6-octanoyl-L-lysine. Octanoyl-[acp] + Lipoyl-carrier protein E2 <=> [Lipoyl-carrier protein E2]-N6-octanoyl-L-lysine + Acyl-carrier protein (R12427, EC 2.3.1.181). Catalysed by lipoyl(octanoyl) transferase: 111920662.
2) [Lipoyl-carrier protein E2]-N6-octanoyl-L-lysine => Enzyme N6-(dihydrolipoyl)lysine. [Lipoyl-carrier protein E2]-N6-octanoyl-L-lysine + [Fe-S] cluster scaffold protein carrying a [4Fe-4S]2+ cluster + 2 S-Adenosyl-L-methionine + 2 Reduced [2Fe-2S] ferredoxin + 8 H+ <=> Enzyme N6-(dihydrolipoyl)lysine + [Fe-S] cluster scaffold protein + 2 Hydrogen sulfide + 4 Fe2+ + 2 L-Methionine + 2 5'-Deoxyadenosine + 2 Oxidized [2Fe-2S] ferredoxin (R12423, EC 2.8.1.8). Catalysed by lipoyl synthase: 111899686, 111902335.
3) From the substrate of step 1: Octanoyl-[acp] => [Glycine cleavage system H]-N6-octanoyl-L-lysine. Octanoyl-[acp] + Glycine cleavage system H <=> [Glycine cleavage system H]-N6-octanoyl-L-lysine + Acyl-carrier protein (R12428, EC 2.3.1.181). Catalysed by lipoyl(octanoyl) transferase: 111920662; lipoyl(octanoyl) transferase 2: LIP2 (111890180).
4) [Glycine cleavage system H]-N6-octanoyl-L-lysine => Dihydrolipoylprotein. [Glycine cleavage system H]-N6-octanoyl-L-lysine + [Fe-S] cluster scaffold protein carrying a [4Fe-4S]2+ cluster + 2 S-Adenosyl-L-methionine + 2 Reduced [2Fe-2S] ferredoxin + 8 H+ <=> Dihydrolipoylprotein + [Fe-S] cluster scaffold protein + 2 Hydrogen sulfide + 4 Fe2+ + 2 L-Methionine + 2 5'-Deoxyadenosine + 2 Oxidized [2Fe-2S] ferredoxin (R12424, EC 2.8.1.8). Catalysed by lipoyl synthase: 111899686, 111902335.

Glutathione biosynthesis, glutamate => glutathione (module M00118, complete in this genome):
1) L-Glutamate => gamma-L-Glutamyl-L-cysteine. ATP + L-Glutamate + L-Cysteine <=> ADP + Orthophosphate + gamma-L-Glutamyl-L-cysteine (R00894, EC 6.3.2.2). Catalysed by glutamate---cysteine ligase: GSH1 (111909725).
2) gamma-L-Glutamyl-L-cysteine => Glutathione. ATP + gamma-L-Glutamyl-L-cysteine + Glycine <=> ADP + Orthophosphate + Glutathione (R00497, EC 6.3.2.3). Catalysed by glutathione synthase: GSH2 (111909669).

Plastoquinone biosynthesis, homogentisate + solanesyl-PP => plastoquinol (module M00933, complete in this genome):
1) Homogentisate + all-trans-Nonaprenyl diphosphate => 2-Methyl-6-solanyl-1,4-benzoquinol. Homogentisate + all-trans-Nonaprenyl diphosphate <=> 2-Methyl-6-solanyl-1,4-benzoquinol + Diphosphate + CO2 (R08782, EC 2.5.1.117). Catalysed by homogentisate solanesyltransferase: 111905349.
2) 2-Methyl-6-solanyl-1,4-benzoquinol => Plastoquinol-9. S-Adenosyl-L-methionine + 2-Methyl-6-solanyl-1,4-benzoquinol <=> S-Adenosyl-L-homocysteine + Plastoquinol-9 (R10709, EC 2.1.1.295). Catalysed by MPBQ/MSBQ methyltransferase: 111882798, 111882799, 111890210, 111897498.

Pimeloyl-ACP biosynthesis, BioC-BioH pathway, malonyl-ACP => pimeloyl-ACP (module M00572, partly present):
1) Malonyl-[acyl-carrier protein] => Malonyl-[acp] methyl ester. Reaction R09543. No gene is listed for this step.
2) Malonyl-[acp] methyl ester => 3-Ketoglutaryl-[acp] methyl ester. Malonyl-[acp] methyl ester + Malonyl-[acyl-carrier protein] <=> 3-Ketoglutaryl-[acp] methyl ester + CO2 + Acyl-carrier protein (R10115, EC 2.3.1.179). Catalysed by 3-oxoacyl-[acyl-carrier-protein] synthase II: LOC111883554 (111883554), LOC111890873 (111890873), LOC111894226 (111894226), LOC111894290 (111894290), LOC111894835 (111894835), LOC111898760 (111898760), LOC111899106 (111899106), LOC111902818 (111902818), LOC111905154 (111905154), LOC111909389 (111909389), LOC111909396 (111909396), LOC111914732 (111914732), LOC111916822 (111916822), LOC111916824 (111916824), LOC111921809 (111921809), LOC111921822 (111921822), LOC111921825 (111921825).
3) 3-Ketoglutaryl-[acp] methyl ester => 3-Hydroxyglutaryl-[acp] methyl ester. 3-Ketoglutaryl-[acp] methyl ester + NADPH + H+ <=> 3-Hydroxyglutaryl-[acp] methyl ester + NADP+ (R10116, EC 1.1.1.100). Catalysed by 3-oxoacyl-[acyl-carrier protein] reductase: 111884389, 111884467, 111905329, 111905330.
4) 3-Hydroxyglutaryl-[acp] methyl ester => Enoylglutaryl-[acp] methyl ester. 3-Hydroxyglutaryl-[acp] methyl ester <=> Enoylglutaryl-[acp] methyl ester + H2O (R10117, EC 4.2.1.59). Catalysed by 3-hydroxyacyl-[acyl-carrier-protein] dehydratase: 111899019.
5) Enoylglutaryl-[acp] methyl ester => Glutaryl-[acp] methyl ester. Enoylglutaryl-[acp] methyl ester + NADPH + H+ <=> Glutaryl-[acp] methyl ester + NADP+ (R10118, EC 1.3.1.10). Catalysed by enoyl-[acyl-carrier protein] reductase I: 111890240, 111891898.
6) Glutaryl-[acp] methyl ester => 3-Ketopimeloyl-[acp] methyl ester. Glutaryl-[acp] methyl ester + Malonyl-[acyl-carrier protein] <=> 3-Ketopimeloyl-[acp] methyl ester + CO2 + Acyl-carrier protein (R10119, EC 2.3.1.179). Catalysed by 3-oxoacyl-[acyl-carrier-protein] synthase II: LOC111883554, LOC111890873, LOC111894226, LOC111894290, LOC111894835, LOC111898760, LOC111899106, LOC111902818, LOC111905154, LOC111909389, LOC111909396, LOC111914732, LOC111916822, LOC111916824, LOC111921809, LOC111921822, LOC111921825.
7) 3-Ketopimeloyl-[acp] methyl ester => 3-Hydroxypimeloyl-[acp] methyl ester. 3-Ketopimeloyl-[acp] methyl ester + NADPH + H+ <=> 3-Hydroxypimeloyl-[acp] methyl ester + NADP+ (R10120, EC 1.1.1.100). Catalysed by 3-oxoacyl-[acyl-carrier protein] reductase: 111884389, 111884467, 111905329, 111905330.
8) 3-Hydroxypimeloyl-[acp] methyl ester => Enoylpimeloyl-[acp] methyl ester. 3-Hydroxypimeloyl-[acp] methyl ester <=> Enoylpimeloyl-[acp] methyl ester + H2O (R10121, EC 4.2.1.59). Catalysed by 3-hydroxyacyl-[acyl-carrier-protein] dehydratase: 111899019.
9) Enoylpimeloyl-[acp] methyl ester => Pimeloyl-[acyl-carrier protein] methyl ester. Enoylpimeloyl-[acp] methyl ester + NADPH + H+ <=> Pimeloyl-[acyl-carrier protein] methyl ester + NADP+ (R10122, EC 1.3.1.10). Catalysed by enoyl-[acyl-carrier protein] reductase I: 111890240, 111891898.
10) Pimeloyl-[acyl-carrier protein] methyl ester => Pimeloyl-[acyl-carrier protein]. Reaction R09725. No gene is listed for this step.

Heme biosynthesis, bacteria, glutamyl-tRNA => coproporphyrin III => heme (module M00926, partly present):
1) L-Glutamyl-tRNA(Glu) => (S)-4-Amino-5-oxopentanoate. Reaction R04109 (LOC111877439, LOC111892988, LOC111913285), as in step 2 of module M00121.
2) (S)-4-Amino-5-oxopentanoate => 5-Aminolevulinate. Reaction R02272 (111920177), as in step 3 of module M00121.
3) 5-Aminolevulinate => Porphobilinogen. Reaction R00036 (HEMB1), as in step 4 of module M00121.
4) Porphobilinogen => Hydroxymethylbilane. Reaction R00084 (HEMC), as in step 5 of module M00121.
5) Hydroxymethylbilane => Uroporphyrinogen III. Reaction R03165 (LOC111876215, LOC111885879), as in step 6 of module M00121.
6) Uroporphyrinogen III => Coproporphyrinogen III. Reaction R03197 (HEME2, HEME1), as in step 7 of module M00121.
7) Coproporphyrinogen III => Coproporphyrin III. Coproporphyrinogen III + 3 Oxygen <=> Coproporphyrin III + 3 Hydrogen peroxide (R04178, EC 1.3.3.15). Catalysed by protoporphyrinogen/coproporphyrinogen III oxidase: 111908769, HEMG2.
8) Coproporphyrin III => Fe-coproporphyrin III. Fe-coproporphyrin III + 2 H+ <=> Coproporphyrin III + Fe2+ (R11329, EC 4.99.1.9). Catalysed by protoporphyrin/coproporphyrin ferrochelatase: 111882445, 111886658, 111894117.
9) Fe-coproporphyrin III => Heme. Reaction R11522. No gene is listed for this step.

Siroheme biosynthesis, glutamyl-tRNA => siroheme (module M00846, partly present):
1) L-Glutamyl-tRNA(Glu) => (S)-4-Amino-5-oxopentanoate. Reaction R04109 (LOC111877439, LOC111892988, LOC111913285), as in step 2 of module M00121.
2) (S)-4-Amino-5-oxopentanoate => 5-Aminolevulinate. Reaction R02272 (111920177), as in step 3 of module M00121.
3) 5-Aminolevulinate => Porphobilinogen. Reaction R00036 (HEMB1), as in step 4 of module M00121.
4) Porphobilinogen => Hydroxymethylbilane. Reaction R00084 (HEMC), as in step 5 of module M00121.
5) Hydroxymethylbilane => Uroporphyrinogen III. Reaction R03165 (LOC111876215, LOC111885879), as in step 6 of module M00121.
6) Uroporphyrinogen III => Precorrin 2. 2 S-Adenosyl-L-methionine + Uroporphyrinogen III <=> 2 S-Adenosyl-L-homocysteine + Precorrin 2 (R03194, EC 2.1.1.107). Catalysed by uroporphyrin-III C-methyltransferase: UPM1 (111886743).
7) Precorrin 2 => Sirohydrochlorin. Reaction R03947. No gene is listed for this step.
8) Sirohydrochlorin => Siroheme. Siroheme + 2 H+ <=> Fe2+ + Sirohydrochlorin (R02864, EC 4.99.1.4). Catalysed by sirohydrochlorin ferrochelatase: SIRB (111914357).

Ubiquinone biosynthesis, eukaryotes, 4-hydroxybenzoate + polyprenyl-PP => ubiquinone (module M00128, partly present):
1) 4-Hydroxybenzoate + all-trans-Polyprenyl diphosphate => 4-Hydroxy-3-polyprenylbenzoate. all-trans-Polyprenyl diphosphate + 4-Hydroxybenzoate <=> 4-Hydroxy-3-polyprenylbenzoate + Diphosphate (R05000, EC 2.5.1.39). Catalysed by 4-hydroxybenzoate polyprenyltransferase: PPT1 (111882981).
2) 4-Hydroxy-3-polyprenylbenzoate => 3,4-Dihydroxy-5-polyprenylbenzoate. 4-Hydroxy-3-polyprenylbenzoate + 2 Reduced [2Fe-2S] ferredoxin + Oxygen + 2 H+ <=> 3,4-Dihydroxy-5-polyprenylbenzoate + 2 Oxidized [2Fe-2S] ferredoxin + H2O (R08770, EC 1.14.15.45). Catalysed by 4-hydroxy-3-polyprenylbenzoate 5-hydroxylase / 2-methoxy-6-polyprenylphenol 4-hydroxylase: 111882085.
3) 3,4-Dihydroxy-5-polyprenylbenzoate => 3-Methoxy-4-hydroxy-5-polyprenylbenzoate. 3,4-Dihydroxy-5-polyprenylbenzoate + S-Adenosyl-L-methionine <=> 3-Methoxy-4-hydroxy-5-polyprenylbenzoate + S-Adenosyl-L-homocysteine (R08771, EC 2.1.1.114). Catalysed by polyprenyldihydroxybenzoate methyltransferase / 3-demethylubiquinol 3-O-methyltransferase: COQ3 (111902467).
4) 3-Methoxy-4-hydroxy-5-polyprenylbenzoate => 2-Polyprenyl-6-methoxyphenol. 3-Methoxy-4-hydroxy-5-polyprenylbenzoate <=> 2-Polyprenyl-6-methoxyphenol + CO2 (R08772, EC 4.1.1.130). Catalysed by 4-hydroxy-3-methoxy-5-polyprenylbenzoate decarboxylase: LOC111888434 (111888434).
5) 2-Polyprenyl-6-methoxyphenol => 2-Methoxy-6-all-trans-polyprenyl-1,4-benzoquinol. 2-Polyprenyl-6-methoxyphenol + 2 Reduced [2Fe-2S] ferredoxin + Oxygen + 2 H+ <=> 2-Methoxy-6-all-trans-polyprenyl-1,4-benzoquinol + 2 Oxidized [2Fe-2S] ferredoxin + H2O (R13426, EC 1.14.15.46). Catalysed by 4-hydroxy-3-polyprenylbenzoate 5-hydroxylase / 2-methoxy-6-polyprenylphenol 4-hydroxylase: 111882085.
6) 2-Methoxy-6-all-trans-polyprenyl-1,4-benzoquinol => 5-Methoxy-2-methyl-3-(all-trans-polyprenyl)benzene-1,4-diol. S-Adenosyl-L-methionine + 2-Methoxy-6-all-trans-polyprenyl-1,4-benzoquinol <=> S-Adenosyl-L-homocysteine + 5-Methoxy-2-methyl-3-(all-trans-polyprenyl)benzene-1,4-diol (R09737, EC 2.1.1.201). Catalysed by 2-methoxy-6-polyprenyl-1,4-benzoquinol methylase: 111897011.
7) 5-Methoxy-2-methyl-3-(all-trans-polyprenyl)benzene-1,4-diol => 2-Polyprenyl-3-methyl-6-methoxy-1,4-benzoquinone. Reaction R13456. No gene is listed for this step.
8) 2-Polyprenyl-3-methyl-6-methoxy-1,4-benzoquinone => 2-Polyprenyl-3-methyl-5-hydroxy-6-methoxy-1,4-benzoquinone. Reaction R13408. No gene is listed for this step.
9) 2-Polyprenyl-3-methyl-5-hydroxy-6-methoxy-1,4-benzoquinone => Ubiquinone. 2-Polyprenyl-3-methyl-5-hydroxy-6-methoxy-1,4-benzoquinone + S-Adenosyl-L-methionine <=> Ubiquinone + S-Adenosyl-L-homocysteine (R08781, EC 2.1.1.64). Catalysed by polyprenyldihydroxybenzoate methyltransferase / 3-demethylubiquinol 3-O-methyltransferase: COQ3.

Ascorbate biosynthesis, animals, glucose-1P => ascorbate (module M00129, partly present):
1) D-Glucose 1-phosphate => UDP-glucose. UTP + D-Glucose 1-phosphate <=> Diphosphate + UDP-glucose (R00289, EC 2.7.7.9). Catalysed by UTP--glucose-1-phosphate uridylyltransferase: 111883436, 111890601, 111921844.
2) UDP-glucose => UDP-glucuronate. UDP-glucose + H2O + 2 NAD+ <=> UDP-glucuronate + 2 NADH + 2 H+ (R00286, EC 1.1.1.22). Catalysed by UDPglucose 6-dehydrogenase: UGD1 (111879043), LOC111884936 (111884936), LOC111902261 (111902261), LOC111910490 (111910490), LOC111920074 (111920074).
3) UDP-glucuronate => beta-D-Glucuronoside. Reaction R01383. No gene is listed for this step.
4) beta-D-Glucuronoside => D-Glucuronate. Reaction R01478. No gene is listed for this step.
5) D-Glucuronate => L-Gulonate. L-Gulonate + NADP+ <=> D-Glucuronate + NADPH + H+ (R01481, EC 1.1.1.2). Catalysed by alcohol dehydrogenase (NADP+): LOC111890651 (111890651), LOC111890652 (111890652), LOC111890655 (111890655), LOC111896735 (111896735), LOC111898236 (111898236), LOC111914658 (111914658), LOC111917091 (111917091).
6) L-Gulonate => L-Gulono-1,4-lactone. Reaction R02933. No gene is listed for this step.
7) L-Gulono-1,4-lactone => Ascorbate. L-Gulono-1,4-lactone + Oxygen <=> L-xylo-Hexulonolactone + Hydrogen peroxide (R03184, EC 1.1.3.8). Catalysed by L-gulonolactone oxidase: LOC111879985 (111879985), GULLO3 (111885866). Then: Ascorbate <=> L-xylo-Hexulonolactone (R00647). Non-enzymatic. Alternatively: L-Gulono-1,4-lactone + Oxygen <=> Ascorbate + Hydrogen peroxide (R10053, EC 1.1.3.8). Catalysed by L-gulonolactone oxidase: LOC111879985, GULLO3.

Pantothenate biosynthesis, valine/L-aspartate => pantothenate (module M00119, partly present):
1) L-Valine <=> 3-Methyl-2-oxobutanoic acid. L-Valine + 2-Oxoglutarate <=> 3-Methyl-2-oxobutanoic acid + L-Glutamate (R01214, EC 2.6.1.42). Catalysed by branched-chain amino acid aminotransferase: 111894747, 111911663, 111913043.
2) 3-Methyl-2-oxobutanoic acid => 2-Dehydropantoate. 5,10-Methylenetetrahydrofolate + 3-Methyl-2-oxobutanoic acid + H2O <=> Tetrahydrofolate + 2-Dehydropantoate (R01226, EC 2.1.2.11). Catalysed by 3-methyl-2-oxobutanoate hydroxymethyltransferase: 111878542.
3) 2-Dehydropantoate => (R)-Pantoate. Reaction R02472. No gene is listed for this step.
4) New starting compound: L-Aspartate => beta-Alanine. Reaction R00489. No gene is listed for this step.
5) (R)-Pantoate + beta-Alanine => Pantothenate. ATP + (R)-Pantoate + beta-Alanine <=> AMP + Diphosphate + Pantothenate (R02473, EC 6.3.2.1). Catalysed by pantoate--beta-alanine ligase: PANC (111907674).

C1-unit interconversion, prokaryotes (module M00140, partly present):
1) Tetrahydrofolate => 5,10-Methylenetetrahydrofolate. 5,10-Methylenetetrahydrofolate + Glycine + H2O <=> Tetrahydrofolate + L-Serine (R00945, EC 2.1.2.1). Catalysed by glycine hydroxymethyltransferase: 111877987, 111891699, 111895989, 111898854, SHM4 (111905148), 111913660, 111917204.
2) 5,10-Methylenetetrahydrofolate <=> 5,10-Methenyltetrahydrofolate. Reaction R01220. No gene is listed for this step.
3) 5,10-Methenyltetrahydrofolate <=> 10-Formyltetrahydrofolate. Reaction R01655. No gene is listed for this step.
4) 10-Formyltetrahydrofolate => Tetrahydrofolate. Tetrahydrofolate + Formate + ATP <=> ADP + Orthophosphate + 10-Formyltetrahydrofolate (R00943, EC 6.3.4.3). Catalysed by formate--tetrahydrofolate ligase: LOC111887867 (111887867), LOC111899820 (111899820).

Further reactions:
2-Oxo-3-hydroxy-4-phosphobutanoate <=> O-Phospho-4-hydroxy-L-threonine. O-Phospho-4-hydroxy-L-threonine + 2-Oxoglutarate <=> 2-Oxo-3-hydroxy-4-phosphobutanoate + L-Glutamate (R05085, EC 2.6.1.52). Catalysed by phosphoserine aminotransferase: 111911123.
Pyridoxine phosphate => Pyridoxal phosphate. Pyridoxine phosphate + Oxygen <=> Hydrogen peroxide + Pyridoxal phosphate (R00278, EC 1.4.3.5). Catalysed by pyridoxamine 5'-phosphate oxidase: 111876761.
L-Glutamine => Carbamoyl phosphate. 2 ATP + L-Glutamine + HCO3- + H2O <=> 2 ADP + Orthophosphate + L-Glutamate + Carbamoyl phosphate (R00575, EC 6.3.5.5). Catalysed by carbamoyl-phosphate synthase large subunit: CARB (111921689); carbamoyl-phosphate synthase small subunit: CARA (111912241).
Carbamoyl phosphate => N-Carbamoyl-L-aspartate. Carbamoyl phosphate + L-Aspartate <=> Orthophosphate + N-Carbamoyl-L-aspartate (R01397, EC 2.1.3.2). Catalysed by aspartate carbamoyltransferase catalytic subunit: 111885207, 111899615, 111907962, 111909407, 128128855.
N-Carbamoyl-L-aspartate => (S)-Dihydroorotate. (S)-Dihydroorotate + H2O <=> N-Carbamoyl-L-aspartate (R01993, EC 3.5.2.3). Catalysed by dihydroorotase: PYR4 (111899942).
(S)-Dihydroorotate => Orotate. (S)-Dihydroorotate + Quinone <=> Orotate + Hydroquinone (R01868, EC 1.3.5.2). Catalysed by dihydroorotate dehydrogenase: 111879290, 111879291.
Orotate + 5-Phospho-alpha-D-ribose 1-diphosphate => Orotidine 5'-phosphate. Orotidine 5'-phosphate + Diphosphate <=> Orotate + 5-Phospho-alpha-D-ribose 1-diphosphate (R01870, EC 2.4.2.10). Catalysed by uridine monophosphate synthetase: 111889392.
Orotidine 5'-phosphate => UMP. Orotidine 5'-phosphate <=> UMP + CO2 (R00965, EC 4.1.1.23). Catalysed by uridine monophosphate synthetase: 111889392.
3-Aminopropanal => beta-Alanine. 3-Aminopropanal + NAD+ + H2O <=> beta-Alanine + NADH + H+ (R00904, EC 1.2.1.3). Catalysed by aldehyde dehydrogenase (NAD+): 111876444, 111877488, 111877489, 111891660, 111899175, 111899853, ALDH3H1 (111901932).
8-Amino-7-(carboxyamino)nonanoate => Dethiobiotin. 8-Amino-7-(carboxyamino)nonanoate + ATP <=> Dethiobiotin + ADP + Orthophosphate (R12934, EC 6.3.3.3). Catalysed by bifunctional dethiobiotin synthetase / spermidine---8-amino-7-oxononanoate transaminase: BIO1.
D-Ribose 5-phosphate + D-Glyceraldehyde 3-phosphate + L-Glutamine => Pyridoxal phosphate. D-Ribose 5-phosphate + D-Glyceraldehyde 3-phosphate + L-Glutamine <=> Pyridoxal phosphate + L-Glutamate + 3 H2O + Orthophosphate (R10089, EC 4.3.3.6). Catalysed by pyridoxal 5'-phosphate synthase pdxS subunit: LOC111881704 (111881704), LOC111886778 (111886778), LOC111887922 (111887922), LOC111910262 (111910262); pyridoxal 5'-phosphate synthase pdxT subunit: PDX2 (111881071).
Chorismate => 4-Amino-4-deoxychorismate. Chorismate + L-Glutamine <=> 4-Amino-4-deoxychorismate + L-Glutamate (R01716, EC 2.6.1.85). Catalysed by para-aminobenzoate synthetase: EMB1997 (111914054).
4-Amino-4-deoxychorismate => 4-Aminobenzoate. 4-Amino-4-deoxychorismate <=> 4-Aminobenzoate + Pyruvate (R05553, EC 4.1.3.38). Catalysed by 4-amino-4-deoxychorismate lyase: ADCL (111885870), 111890826.
Phylloquinone => Phylloquinol. Phylloquinone + NADH + H+ <=> Phylloquinol + NAD+ (R03816, EC 1.6.5.2). Catalysed by NAD(P)H dehydrogenase (quinone): LOC111889650 (111889650), LOC111892371 (111892371), LOC111893172 (111893172), LOC111912781 (111912781).
Heme => Heme O. Heme + H2O + trans,trans-Farnesyl diphosphate <=> Heme O + Diphosphate (R07411, EC 2.5.1.141). Catalysed by heme o synthase: COX10 (111878481).
Heme O => Heme A. Heme O + H2O + 2 Acceptor <=> Heme A + 2 Reduced acceptor (R07412, EC 1.17.99.9). Catalysed by heme a synthase: COX15 (111884733).
GTP => 7,8-Dihydroneopterin 3'-triphosphate. GTP + H2O <=> 7,8-Dihydroneopterin 3'-triphosphate + Formate (R00424, EC 3.5.4.16). Catalysed by GTP cyclohydrolase IA: 111885591, 111903535.
4-Methyl-5-(2-phosphooxyethyl)thiazole + 4-Amino-5-hydroxymethyl-2-methylpyrimidine diphosphate => Thiamin monophosphate. 4-Amino-5-hydroxymethyl-2-methylpyrimidine diphosphate + 4-Methyl-5-(2-phosphooxyethyl)thiazole <=> Diphosphate + Thiamin monophosphate (R03223, EC 2.5.1.3). Catalysed by hydroxymethylpyrimidine kinase / phosphomethylpyrimidine kinase / thiamine-phosphate diphosphorylase: TH1.
Menaquinone => Menaquinol. Menaquinone + H+ + NADH <=> Menaquinol + NAD+ (R02964, EC 1.6.5.2). Catalysed by NAD(P)H dehydrogenase (quinone): LOC111889650, LOC111892371, LOC111893172, LOC111912781.
NAD+ => NADP+. ATP + NAD+ <=> ADP + NADP+ (R00104, EC 2.7.1.23). Catalysed by NAD+ kinase: NADK3 (111898954), 111899401, 111909116, NADK2 (111921552).
Dihydrofolate <=> Folate. Dihydrofolate + NAD+ <=> Folate + NADH + H+ (R02235, EC 1.5.1.3). Catalysed by dihydrofolate reductase / thymidylate synthase: LOC111908602, LOC111918249.
Folate => Tetrahydrofolate. Tetrahydrofolate + 2 NAD+ <=> Folate + 2 NADH + 2 H+ (R00937, EC 1.5.1.3). Catalysed by dihydrofolate reductase / thymidylate synthase: LOC111908602, LOC111918249.
Tetrahydrofolate <=> THF-L-glutamate. ATP + Tetrahydrofolate + L-Glutamate <=> ADP + Orthophosphate + THF-L-glutamate (R00942, EC 6.3.2.17). Catalysed by folylpolyglutamate synthase: DFC, 111912429, 111919750.
Folate => Tetrahydrofolate. Tetrahydrofolate + 2 NADP+ <=> Folate + 2 NADPH + 2 H+ (R00940, EC 1.5.1.3). Catalysed by dihydrofolate reductase / thymidylate synthase: LOC111908602, LOC111918249.
Dihydrofolate <=> Folate. Dihydrofolate + NADP+ <=> Folate + NADPH + H+ (R02236, EC 1.5.1.3). Catalysed by dihydrofolate reductase / thymidylate synthase: LOC111908602, LOC111918249.
UDP-glucuronate <=> UDP-D-galacturonate (R01385, EC 5.1.3.6). Catalysed by UDP-glucuronate 4-epimerase: LOC111876930 (111876930), LOC111877653 (111877653), LOC111881713 (111881713), LOC111883701 (111883701), LOC111889276 (111889276), LOC111905149 (111905149), LOC111912062 (111912062), LOC111916113 (111916113), LOC111918764 (111918764), LOC111921639 (111921639).
D-Galacturonate => L-Galactonate. L-Galactonate + NADP+ <=> D-Galacturonate + NADPH + H+ (R07676, EC 1.1.1.365). Catalysed by D-galacturonate reductase: LOC111905193 (111905193), LOC111918309 (111918309), LOC111918314 (111918314).
4-Amino-5-hydroxymethyl-2-methylpyrimidine => 4-Amino-2-methyl-5-(phosphooxymethyl)pyrimidine. ATP + 4-Amino-5-hydroxymethyl-2-methylpyrimidine <=> ADP + 4-Amino-2-methyl-5-(phosphooxymethyl)pyrimidine (R03471, EC 2.7.1.49). Catalysed by hydroxymethylpyrimidine kinase / phosphomethylpyrimidine kinase / thiamine-phosphate diphosphorylase: TH1.
5-(2-Hydroxyethyl)-4-methylthiazole => 4-Methyl-5-(2-phosphooxyethyl)thiazole. ATP + 5-(2-Hydroxyethyl)-4-methylthiazole <=> ADP + 4-Methyl-5-(2-phosphooxyethyl)thiazole (R04448, EC 2.7.1.50). Catalysed by hydroxyethylthiazole kinase: 111915921.
Enzyme N6-(dihydrolipoyl)lysine <=> Enzyme N6-(lipoyl)lysine. Enzyme N6-(dihydrolipoyl)lysine + NAD+ <=> Enzyme N6-(lipoyl)lysine + NADH + H+ (R07618, EC 1.8.1.4). Catalysed by dihydrolipoyl dehydrogenase: LOC111882212 (111882212), LOC111890754 (111890754), LOC111890875 (111890875), LOC111909218 (111909218).
Pyridoxal <=> Pyridoxal phosphate. Pyridoxal phosphate + H2O <=> Pyridoxal + Orthophosphate (R00173, EC 3.1.3.74). Catalysed by pyridoxal phosphate phosphatase PHOSPHO2: LOC111905770 (111905770), LOC111906856 (111906856), LOC111906857 (111906857), LOC111906858 (111906858).
Pyridoxal <=> Pyridoxal phosphate. ATP + Pyridoxal <=> ADP + Pyridoxal phosphate (R00174, EC 2.7.1.35). Catalysed by pyridoxine kinase: 111900281, SOS4 (111909999).
L-Methionine => S-Adenosyl-L-methionine. Orthophosphate + Diphosphate + S-Adenosyl-L-methionine <=> ATP + L-Methionine + H2O (R00177, EC 2.5.1.6). Catalysed by S-adenosylmethionine synthetase: LOC111880479 (111880479), LOC111893008 (111893008), LOC111894057 (111894057), LOC111914201 (111914201), LOC111916361 (111916361).
Nicotinamide => Nicotinate. Nicotinamide + H2O <=> Nicotinate + Ammonia (R01268, EC 3.5.1.19). Catalysed by nicotinamidase: LOC111883447 (111883447), LOC111899047 (111899047).
Nicotinate => Nicotinate D-ribonucleotide. Nicotinate D-ribonucleotide + Diphosphate + ADP + Orthophosphate <=> Nicotinate + 5-Phospho-alpha-D-ribose 1-diphosphate + ATP + H2O + H+ (R01724, EC 6.3.4.21). Catalysed by nicotinate phosphoribosyltransferase: 111876729, 111885689.
Pyridoxine <=> Pyridoxine phosphate. ATP + Pyridoxine <=> ADP + Pyridoxine phosphate (R01909, EC 2.7.1.35). Catalysed by pyridoxine kinase: 111900281, SOS4.
Pyridoxine <=> Pyridoxine phosphate. Pyridoxine + Orthophosphate <=> Pyridoxine phosphate + H2O (R01911, EC 3.1.3.74). Catalysed by pyridoxal phosphate phosphatase PHOSPHO2: LOC111905770, LOC111906856, LOC111906857, LOC111906858.
3-(4-Hydroxyphenyl)pyruvate => Homogentisate. 3-(4-Hydroxyphenyl)pyruvate + Oxygen <=> Homogentisate + CO2 (R02521, EC 1.13.11.27). Catalysed by 4-hydroxyphenylpyruvate dioxygenase: PDS1 (111901438), 111901439, 111917336.
L-Cysteine => [Enzyme]-S-sulfanylcysteine. [Enzyme]-cysteine + L-Cysteine <=> [Enzyme]-S-sulfanylcysteine + L-Alanine (R07460, EC 2.8.1.7). Catalysed by cysteine desulfurase: NFS1 (111900232).
THF-polyglutamate <=> THF-polyglutamate. ATP + THF-polyglutamate(n) + L-Glutamate <=> ADP + Orthophosphate + THF-polyglutamate(n+1) (R04241, EC 6.3.2.17). Catalysed by folylpolyglutamate synthase: DFC, 111912429, 111919750.
THF-polyglutamate => Tetrahydrofolate. THF-polyglutamate + (n-1) H2O <=> Tetrahydrofolate + (n-1) L-Glutamate (R04242, EC 3.4.19.9). Catalysed by gamma-glutamyl hydrolase: LOC111898963 (111898963), LOC111913893 (111913893).

Modules complete in this genome:
Tocopherol/tocotorienol biosynthesis, homogentisate + phytyl/geranylgeranyl-PP => tocopherol/tocotorienol (M00112)
Riboflavin biosynthesis, plants and bacteria, GTP => riboflavin/FMN/FAD (M00125)
Tetrahydrofolate biosynthesis, GTP => THF (M00126)
Adenine ribonucleotide biosynthesis, IMP => ADP,ATP (M00049)
Pyrimidine ribonucleotide biosynthesis, UMP => UDP/UTP,CDP/CTP (M00052)
Ascorbate biosynthesis, plants, fructose-6P => ascorbate (M00114)
NAD biosynthesis, aspartate => quinolinate => NAD (M00115)
Glutathione biosynthesis, glutamate => glutathione (M00118)
Coenzyme A biosynthesis, pantothenate => CoA (M00120)
Heme biosynthesis, plants and bacteria, glutamate => heme (M00121)
Biotin biosynthesis, pimeloyl-ACP/CoA => biotin (M00123)
Lipoic acid biosynthesis, plants and bacteria, octanoyl-ACP => dihydrolipoyl-E2/H (M00881)
Lipoic acid biosynthesis, eukaryotes, octanoyl-ACP => dihydrolipoyl-H (M00882)
Molybdenum cofactor biosynthesis, GTP => molybdenum cofactor (M00880)
Phylloquinone biosynthesis, chorismate (+ phytyl-PP) => phylloquinol (M00932)
Plastoquinone biosynthesis, homogentisate + solanesyl-PP => plastoquinol (M00933)
Pyridoxal phosphate biosynthesis, R5P + glyceraldehyde-3P + glutamine => pyridoxal-P (M00916)
Thiamine biosynthesis, plants, AIR (+ NAD+) => TMP/thiamine/TPP (M00897)
